Pentose phosphate pathway in Gardnerella vaginalis
Subsystem of 2702.191 (emmamglass/PATHGENN), a genome-scale metabolic model of Gardnerella vaginalis. It holds 17 reactions and 23 genes.
The model file names no subsystems; reactions are grouped by the subsystem or pathway that their identifiers have in BiGG, VMH, KEGG or MetaCyc, so a group may be only a fragment of its pathway.
Gene identifiers with a prefix, such as jaz:YQ44_22100, appear to be sequence matches in KEGG and can belong to other species.

reaction | equation | compartment | EC | gene rule | PMID
rxn34262_c: Phosphoglucomutase | Ribose 1-phosphate ⇌ alpha-D-Ribose 5-phosphate | cytosol | 5.4.2.2, 5.4.2.7 | jaz:YQ44_22100 or gvh:HMPREF9231_1168 or stur:STURON_00823 | -
rxn34273_c: Transketolase | D-Xylulose5-phosphate + alpha-D-Ribose 5-phosphate ⇌ Sedoheptulose7-phosphate + Glyceraldehyde3-phosphate | cytosol | 2.2.1.1 | gvg:HMPREF0421_20791 | -
rxn27536_c: D-Fructose 6-phosphate:D-glyceraldehyde-3-phosphate glycolaldehyde transferase | D-Xylulose5-phosphate + D-Erythrose4-phosphate ⇌ Glyceraldehyde3-phosphate + 6-O-phosphonato-beta-D-fructofuranose | cytosol | 2.2.1.1 | gvg:HMPREF0421_20791 | -
rxn33318_c: Transaldolase | Glyceraldehyde3-phosphate + Sedoheptulose7-phosphate ⇌ D-fructose-6-phosphate + D-Erythrose4-phosphate | cytosol | 2.2.1.2 | gvg:HMPREF0421_20790 | -
rxn00784_c: 2-Deoxy-D-Ribose-5-Phosphate Acetaldehyde-Lyase (D-Glyceraldehyde-3-Phosphate-Forming) | deoxyribose-5-phosphate ⇌ Acetaldehyde + Glyceraldehyde3-phosphate | cytosol | 4.1.2.4 | gvh:HMPREF9231_0152 | -
rxn16622_c: D-Arabino-Hex-3-Ulose-6-Phosphate Isomerase | D-arabino-6-Phospho-hex-3-ulose ⇌ 6-O-phosphonato-beta-D-fructofuranose | cytosol | 5.3.1.27 | gvg:HMPREF0421_21239 | -
rxn01986_c: 2-Deoxy-D-ribose 1-phosphate 1,5-phosphomutase | deoxyribose-1-phosphate ⇌ deoxyribose-5-phosphate | cytosol | 5.4.2.7 | jaz:YQ44_22100 | -
rxn01987_c: Deoxyribokinase | ADP + H+ + deoxyribose-5-phosphate ⇌ Thyminose + ATP | cytosol | 2.7.1.15 | gvh:HMPREF9231_0149 or gvg:HMPREF0421_21161 or gvh:HMPREF9231_0080 or mbj:KQ51_01759 or phau:PH4a_17015 | -
rxn33469_c: Ribokinase | D-Ribose + ATP ⇌ ribose-5-phosphate + ADP + H+ | cytosol | 2.7.1.15 | gvh:HMPREF9231_0149 or gvg:HMPREF0421_21161 or gvh:HMPREF9231_0080 or mbj:KQ51_01759 or phau:PH4a_17015 | -
rxn38284_c: 5-phosphoribose isomerase | ribose-5-phosphate ⇌ D-Ribulose5-phosphate | cytosol | 5.3.1.6 | gvh:HMPREF9231_1170 | -
rxn28146_c: Erythrose-4-Phosphate Epimerase | D-Ribulose5-phosphate ⇌ D-Xylulose5-phosphate | cytosol | 5.1.3.1 | gvg:HMPREF0421_20813 | -
rxn01187_c: D-Xylulose 5-Phosphate D-Glyceraldehyde-3-Phosphate-Lyase (Adding Phosphate; Acetyl-Phosphate-Forming) | Phosphate + D-Xylulose5-phosphate → H2O + Glyceraldehyde3-phosphate + Acetylphosphate | cytosol | 4.1.2.22, 4.1.2.9 | gvg:HMPREF0421_20576 | -
rxn38009_c: Phosphogluconate Dehydrogenase (Decarboxylating) | 6-Phospho-D-gluconate + NADP ⇌ NADPH + CO2 + D-Ribulose5-phosphate | cytosol | 1.1.1.351, 1.1.1.44 | snu:SPNA45_01674 or gvh:HMPREF9231_0192 or gvg:HMPREF0421_20299 | -
rxn38273_c: 5-phosphoribose pyrophosphorylase | ATP + ribose-5-phosphate ⇌ AMP + H+ + PRPP | cytosol | 2.7.6.1 | gvg:HMPREF0421_21160 or gvh:HMPREF9231_0708 | -
rxn34226_c: Gluconokinase | GLCN + ATP ⇌ ADP + H+ + 6-Phospho-D-gluconate | cytosol | 2.7.1.12 | gvg:HMPREF0421_20297 | -
rxn19018_c: 6-Phosphogluconolactonase | 6-phospho-D-glucono-1-5-lactone + H2O ⇌ H+ + 6-Phospho-D-gluconate | cytosol | 3.1.1.31 | gvg:HMPREF0421_21328 | -
rxn38115_c: 6-phosphoglucose dehydrogenase | NADP + beta-D-Glucose 6-phosphate ⇌ NADPH + H+ + 6-phospho-D-glucono-1-5-lactone | cytosol | 1.1.1.49 | gvg:HMPREF0421_21326 | -

Genes: gvg:HMPREF0421_20813, jaz:YQ44_22100, gvh:HMPREF9231_1168, stur:STURON_00823, snu:SPNA45_01674, gvh:HMPREF9231_0192, gvg:HMPREF0421_20299, gvh:HMPREF9231_0149, gvg:HMPREF0421_21161, gvh:HMPREF9231_0080, mbj:KQ51_01759, phau:PH4a_17015, gvg:HMPREF0421_21239, gvh:HMPREF9231_1170, gvg:HMPREF0421_21160, gvh:HMPREF9231_0708, gvg:HMPREF0421_21328, gvg:HMPREF0421_20297, gvg:HMPREF0421_20791, gvg:HMPREF0421_20790, gvg:HMPREF0421_20576, gvg:HMPREF0421_21326, gvh:HMPREF9231_0152